A KEGG organism pathway
Organism: Helicobacter bizzozeronii (Prokaryotes > Bacteria > Campylobacterota > Helicobacter)
Genes are placed on KEGG's reference pathway by orthology. The organism may not use every step.

Reaction sequence 1:
1. D-Fructose 6-phosphate + D-Glyceraldehyde 3-phosphate <=> D-Erythrose 4-phosphate + D-Xylulose 5-phosphate (R01067, EC 2.2.1.1). Catalysed by transketolase: HBZC1_08730, HBZC1_11790.
2. D-Erythrose 4-phosphate + D-Fructose 6-phosphate <=> Sedoheptulose 7-phosphate + D-Glyceraldehyde 3-phosphate. Sedoheptulose 7-phosphate + D-Glyceraldehyde 3-phosphate <=> D-Erythrose 4-phosphate + D-Fructose 6-phosphate (R08575, EC 2.2.1.2). Catalysed by transaldolase: HBZC1_07630.
3. Sedoheptulose 7-phosphate + D-Glyceraldehyde 3-phosphate <=> D-Ribose 5-phosphate + D-Xylulose 5-phosphate (R01641, EC 2.2.1.1). Catalysed by transketolase: HBZC1_08730, HBZC1_11790.
4. D-Xylulose 5-phosphate <=> D-Ribulose 5-phosphate. D-Ribulose 5-phosphate <=> D-Xylulose 5-phosphate (R01529, EC 5.1.3.1). Catalysed by ribulose-phosphate 3-epimerase: HBZC1_03800.
5. D-Ribulose 5-phosphate <=> D-Ribose 5-phosphate. D-Ribose 5-phosphate <=> D-Ribulose 5-phosphate (R01056, EC 5.3.1.6). Catalysed by ribose 5-phosphate isomerase B: HBZC1_03320.

Reaction sequence 2:
1. beta-D-Glucose 6-phosphate => D-Glucono-1,5-lactone 6-phosphate. beta-D-Glucose 6-phosphate + NADP+ <=> D-Glucono-1,5-lactone 6-phosphate + NADPH + H+ (R02736, EC 1.1.1.363, 1.1.1.49). Catalysed by glucose-6-phosphate 1-dehydrogenase: HBZC1_13370.
2. D-Glucono-1,5-lactone 6-phosphate => 6-Phospho-D-gluconate. D-Glucono-1,5-lactone 6-phosphate + H2O <=> 6-Phospho-D-gluconate (R02035, EC 3.1.1.31). Catalysed by 6-phosphogluconolactonase: HBZC1_13380.
3. 6-Phospho-D-gluconate => 2-Dehydro-3-deoxy-6-phospho-D-gluconate. 6-Phospho-D-gluconate <=> 2-Dehydro-3-deoxy-6-phospho-D-gluconate + H2O (R02036, EC 4.2.1.12). Catalysed by phosphogluconate dehydratase: HBZC1_13360.
4. 2-Dehydro-3-deoxy-6-phospho-D-gluconate <=> D-Glyceraldehyde 3-phosphate + Pyruvate (R05605, EC 4.1.2.14). Catalysed by 2-dehydro-3-deoxyphosphogluconate aldolase / (4S)-4-hydroxy-2-oxoglutarate aldolase: HBZC1_13350.

Reaction sequence 3:
1. Oxaloacetate + Acetyl-CoA <=> Citrate. Citrate + CoA <=> Acetyl-CoA + H2O + Oxaloacetate (R00351, EC 2.3.3.1, 2.3.3.5). Catalysed by citrate synthase: HBZC1_05600; 2-methylcitrate synthase: HBZC1_01560.
2. Citrate => Isocitrate. Citrate <=> cis-Aconitate + H2O (R01325, EC 4.2.1.3). Catalysed by aconitate hydratase 2 / 2-methylisocitrate dehydratase: HBZC1_06010. Then: Isocitrate <=> cis-Aconitate + H2O (R01900, EC 4.2.1.3). Catalysed by aconitate hydratase 2 / 2-methylisocitrate dehydratase: HBZC1_06010. Alternatively: Citrate <=> Isocitrate (R01324, EC 4.2.1.3). Catalysed by aconitate hydratase 2 / 2-methylisocitrate dehydratase: HBZC1_06010.
3. Isocitrate => 2-Oxoglutarate. Isocitrate + NADP+ <=> Oxalosuccinate + NADPH + H+ (R01899, EC 1.1.1.42). Catalysed by isocitrate dehydrogenase: HBZC1_05610. Then: Oxalosuccinate <=> 2-Oxoglutarate + CO2 (R00268, EC 1.1.1.42). Catalysed by isocitrate dehydrogenase: HBZC1_05610. Alternatively: Isocitrate + NADP+ <=> 2-Oxoglutarate + CO2 + NADPH + H+ (R00267, EC 1.1.1.42). Catalysed by isocitrate dehydrogenase: HBZC1_05610.

Reaction sequence 4:
1. L-Serine => O-Acetyl-L-serine. L-Serine + Acetyl-CoA <=> O-Acetyl-L-serine + CoA (R00586, EC 2.3.1.30). Catalysed by serine O-acetyltransferase: HBZC1_08380.
2. O-Acetyl-L-serine + Hydrogen sulfide => L-Cysteine. O-Acetyl-L-serine + Hydrogen sulfide <=> L-Cysteine + Acetate (R00897, EC 2.5.1.47). Catalysed by cysteine synthase: HBZC1_02640, HBZC1_08390.

Reaction sequence 5:
1. Acetyl-CoA <=> Acetyl phosphate. Acetyl-CoA + Orthophosphate <=> CoA + Acetyl phosphate (R00230, EC 2.3.1.8). Catalysed by phosphate acetyltransferase: HBZC1_15270.
2. Acetyl phosphate <=> Acetate. ATP + Acetate <=> ADP + Acetyl phosphate (R00315, EC 2.7.2.1). Catalysed by acetate kinase: HBZC1_15260.

Reaction sequence 6 (genes listed for only part of it):
1. CO2 + D-Ribulose 1,5-bisphosphate => 3-Phospho-D-glycerate. Reaction R00024. No gene is listed for this step.
2. 3-Phospho-D-glycerate <=> 3-Phospho-D-glyceroyl phosphate. ATP + 3-Phospho-D-glycerate <=> ADP + 3-Phospho-D-glyceroyl phosphate (R01512, EC 2.7.2.3). Catalysed by phosphoglycerate kinase: HBZC1_11550.
3. 3-Phospho-D-glyceroyl phosphate <=> D-Glyceraldehyde 3-phosphate. D-Glyceraldehyde 3-phosphate + Orthophosphate + NAD+ <=> 3-Phospho-D-glyceroyl phosphate + NADH + H+ (R01061, EC 1.2.1.12). Catalysed by glyceraldehyde 3-phosphate dehydrogenase (phosphorylating): HBZC1_00990, HBZC1_11540.
4. D-Glyceraldehyde 3-phosphate <=> Glycerone phosphate (R01015, EC 5.3.1.1). Catalysed by triosephosphate isomerase (TIM): HBZC1_01890.
5. D-Glyceraldehyde 3-phosphate + Glycerone phosphate <=> D-Fructose 1,6-bisphosphate. D-Fructose 1,6-bisphosphate <=> Glycerone phosphate + D-Glyceraldehyde 3-phosphate (R01068, EC 4.1.2.13). Catalysed by fructose-bisphosphate aldolase, class II: HBZC1_01700.
6. D-Fructose 1,6-bisphosphate => D-Fructose 6-phosphate. D-Fructose 1,6-bisphosphate + H2O <=> D-Fructose 6-phosphate + Orthophosphate (R00762, EC 3.1.3.11). Catalysed by fructose-1,6-bisphosphatase I: HBZC1_09440.
7. D-Fructose 6-phosphate + D-Glyceraldehyde 3-phosphate <=> D-Erythrose 4-phosphate + D-Xylulose 5-phosphate. Reaction R01067 (HBZC1_08730, HBZC1_11790), as in step 1 of reaction sequence 1.
8. D-Erythrose 4-phosphate + Glycerone phosphate => Sedoheptulose 1,7-bisphosphate. Sedoheptulose 1,7-bisphosphate <=> Glycerone phosphate + D-Erythrose 4-phosphate (R01829, EC 4.1.2.13). Catalysed by fructose-bisphosphate aldolase, class II: HBZC1_01700.
9. From the product of step 7: D-Erythrose 4-phosphate + D-Fructose 6-phosphate <=> Sedoheptulose 7-phosphate + D-Glyceraldehyde 3-phosphate. Reaction R08575 (HBZC1_07630), as in step 2 of reaction sequence 1.
10. From the product of step 8: Sedoheptulose 1,7-bisphosphate => Sedoheptulose 7-phosphate. Reaction R01845. No gene is listed for this step.
11. Sedoheptulose 7-phosphate + D-Glyceraldehyde 3-phosphate <=> D-Ribose 5-phosphate + D-Xylulose 5-phosphate. Reaction R01641 (HBZC1_08730, HBZC1_11790), as in step 3 of reaction sequence 1.
12. D-Ribose 5-phosphate <=> D-Ribulose 5-phosphate. Reaction R01056 (HBZC1_03320), as in step 5 of reaction sequence 1.
13. From the product of step 11: D-Xylulose 5-phosphate <=> D-Ribulose 5-phosphate. Reaction R01529 (HBZC1_03800), as in step 4 of reaction sequence 1.
14. D-Ribulose 5-phosphate => D-Ribulose 1,5-bisphosphate. Reaction R01523. No gene is listed for this step.

Reaction sequence 7 (genes listed for only part of it):
1. beta-D-Glucose 6-phosphate => D-Glucono-1,5-lactone 6-phosphate. Reaction R02736 (HBZC1_13370), as in step 1 of reaction sequence 2. Alternatively: beta-D-Glucose 6-phosphate + NAD+ <=> D-Glucono-1,5-lactone 6-phosphate + NADH + H+ (R10907, EC 1.1.1.363). Catalysed by glucose-6-phosphate 1-dehydrogenase: HBZC1_13370.
2. D-Glucono-1,5-lactone 6-phosphate => 6-Phospho-D-gluconate. Reaction R02035 (HBZC1_13380), as in step 2 of reaction sequence 2.
3. 6-Phospho-D-gluconate => D-Ribulose 5-phosphate. Reaction R01528 or R10221. No gene is listed for this step.
4. D-Ribulose 5-phosphate <=> D-Xylulose 5-phosphate. Reaction R01529 (HBZC1_03800), as in step 4 of reaction sequence 1.
5. From the product of step 3: D-Ribulose 5-phosphate <=> D-Ribose 5-phosphate. Reaction R01056 (HBZC1_03320), as in step 5 of reaction sequence 1.
6. D-Ribose 5-phosphate + D-Xylulose 5-phosphate <=> Sedoheptulose 7-phosphate + D-Glyceraldehyde 3-phosphate. Reaction R01641 (HBZC1_08730, HBZC1_11790), as in step 3 of reaction sequence 1.
7. Sedoheptulose 7-phosphate + D-Glyceraldehyde 3-phosphate <=> D-Erythrose 4-phosphate + D-Fructose 6-phosphate. Reaction R08575 (HBZC1_07630), as in step 2 of reaction sequence 1.
8. D-Erythrose 4-phosphate + D-Xylulose 5-phosphate <=> D-Fructose 6-phosphate + D-Glyceraldehyde 3-phosphate. Reaction R01067 (HBZC1_08730, HBZC1_11790), as in step 1 of reaction sequence 1.
9. D-Fructose 6-phosphate <=> alpha-D-Glucose 6-phosphate. alpha-D-Glucose 6-phosphate <=> D-Fructose 6-phosphate (R13199, EC 5.3.1.9). Catalysed by glucose-6-phosphate isomerase: HBZC1_13400.
10. alpha-D-Glucose 6-phosphate <=> beta-D-Glucose 6-phosphate (R02739, EC 5.3.1.9). Catalysed by glucose-6-phosphate isomerase: HBZC1_13400.

Reaction sequence 8 (genes listed for only part of it):
1. alpha-D-Glucose => alpha-D-Glucose 6-phosphate. ATP + alpha-D-Glucose <=> ADP + alpha-D-Glucose 6-phosphate (R01786, EC 2.7.1.2). Catalysed by glucokinase: HBZC1_13390.
2. alpha-D-Glucose 6-phosphate <=> D-Fructose 6-phosphate. Reaction R13199 (HBZC1_13400), as in step 9 of reaction sequence 7.
3. D-Fructose 6-phosphate => D-Fructose 1,6-bisphosphate. Reaction R00756 or R05805. No gene is listed for this step.
4. D-Fructose 1,6-bisphosphate <=> Glycerone phosphate + D-Glyceraldehyde 3-phosphate. Reaction R01068 (HBZC1_01700), as in step 5 of reaction sequence 6.
5. Glycerone phosphate <=> D-Glyceraldehyde 3-phosphate. Reaction R01015 (HBZC1_01890), as in step 4 of reaction sequence 6.
6. D-Glyceraldehyde 3-phosphate <=> 3-Phospho-D-glyceroyl phosphate. Reaction R01061 (HBZC1_00990, HBZC1_11540), as in step 3 of reaction sequence 6.
7. 3-Phospho-D-glyceroyl phosphate <=> 3-Phospho-D-glycerate. Reaction R01512 (HBZC1_11550), as in step 2 of reaction sequence 6.
8. 3-Phospho-D-glycerate <=> 2-Phospho-D-glycerate. 2-Phospho-D-glycerate <=> 3-Phospho-D-glycerate (R01518, EC 5.4.2.12). Catalysed by 2,3-bisphosphoglycerate-independent phosphoglycerate mutase: HBZC1_12620.
9. 2-Phospho-D-glycerate <=> Phosphoenolpyruvate. 2-Phospho-D-glycerate <=> Phosphoenolpyruvate + H2O (R00658, EC 4.2.1.11). Catalysed by enolase 1/2/3: HBZC1_15290.
10. Phosphoenolpyruvate => Pyruvate. Reaction R00200. No gene is listed for this step.

Reaction sequence 9 (genes listed for only part of it):
1. Acetyl-CoA + Oxaloacetate <=> Citrate. Reaction R00351 (HBZC1_05600, HBZC1_01560), as in step 1 of reaction sequence 3.
2. Citrate => Isocitrate. Reaction R01325 (HBZC1_06010), as in step 2 of reaction sequence 3. Then: Reaction R01900 (HBZC1_06010), as in step 2 of reaction sequence 3. Alternatively: Reaction R01324 (HBZC1_06010), as in step 2 of reaction sequence 3.
3. Isocitrate => 2-Oxoglutarate. Reaction R01899 (HBZC1_05610), as in step 3 of reaction sequence 3. Then: Reaction R00268 (HBZC1_05610), as in step 3 of reaction sequence 3. Alternatively: Reaction R00267 (HBZC1_05610), as in step 3 of reaction sequence 3.
4. 2-Oxoglutarate + Enzyme N6-(lipoyl)lysine => [Dihydrolipoyllysine-residue succinyltransferase] S-succinyldihydrolipoyllysine. Reaction R00621 then R03316 or R01700. No gene is listed for this step.
5. [Dihydrolipoyllysine-residue succinyltransferase] S-succinyldihydrolipoyllysine => Succinyl-CoA + Enzyme N6-(dihydrolipoyl)lysine. Reaction R02570. No gene is listed for this step.
6. Enzyme N6-(dihydrolipoyl)lysine => Enzyme N6-(lipoyl)lysine. Reaction R07618. No gene is listed for this step.
  Alternative to steps 4-5: 2-Oxoglutarate <=> Succinyl-CoA. 2 Reduced ferredoxin + Succinyl-CoA + CO2 + 2 H+ <=> 2 Oxidized ferredoxin + 2-Oxoglutarate + CoA (R01197, EC 1.2.7.11, 1.2.7.3). Catalysed by 2-oxoglutarate/2-oxoacid ferredoxin oxidoreductase subunit alpha: HBZC1_18730; 2-oxoglutarate/2-oxoacid ferredoxin oxidoreductase subunit beta: HBZC1_18720; 2-oxoglutarate ferredoxin oxidoreductase subunit delta: HBZC1_18740; 2-oxoglutarate ferredoxin oxidoreductase subunit gamma: HBZC1_18710.
7. Succinyl-CoA <=> Succinate. Reaction R00405 or R00432 or R00727 or R10343. No gene is listed for this step.
8. Succinate <=> Fumarate. Reaction R02164. No gene is listed for this step.
9. Fumarate <=> (S)-Malate. (S)-Malate <=> Fumarate + H2O (R01082, EC 4.2.1.2). Catalysed by fumarate hydratase, class II: HBZC1_08980.
10. (S)-Malate => Oxaloacetate. (S)-Malate + Quinone <=> Oxaloacetate + Hydroquinone (R00361, EC 1.1.5.4). Catalysed by malate dehydrogenase (quinone): HBZC1_10330.

Reaction sequence 10 (genes listed for only part of it):
1. 3-Phospho-D-glycerate => 3-Phosphonooxypyruvate. 3-Phospho-D-glycerate + NAD+ <=> 3-Phosphonooxypyruvate + NADH + H+ (R01513, EC 1.1.1.95). Catalysed by D-3-phosphoglycerate dehydrogenase / 2-oxoglutarate reductase: HBZC1_08180.
2. 3-Phosphonooxypyruvate => O-Phospho-L-serine. Reaction R04173. No gene is listed for this step.
3. O-Phospho-L-serine => L-Serine. O-Phospho-L-serine + H2O <=> L-Serine + Orthophosphate (R00582, EC 3.1.3.3). Catalysed by phosphoserine phosphatase: HBZC1_07430, HBZC1_07990.

Further reactions:
  Acetyl-CoA => Malonyl-CoA. ATP + Acetyl-CoA + HCO3- <=> ADP + Orthophosphate + Malonyl-CoA (R00742, EC 6.4.1.2). Catalysed by acetyl-CoA carboxylase, biotin carboxylase subunit: HBZC1_01590, HBZC1_04540; acetyl-CoA carboxylase carboxyl transferase subunit alpha: HBZC1_13900; acetyl-CoA carboxylase carboxyl transferase subunit beta: HBZC1_15430; acetyl-CoA carboxylase biotin carboxyl carrier protein: HBZC1_01600, HBZC1_04530.
  Acetoacetyl-CoA <=> Acetyl-CoA. 2 Acetyl-CoA <=> CoA + Acetoacetyl-CoA (R00238, EC 2.3.1.9). Catalysed by acetyl-CoA C-acetyltransferase: HBZC1_00380.
  Acetyl-CoA <=> Pyruvate. 2 Reduced ferredoxin + Acetyl-CoA + CO2 + 2 H+ <=> 2 Oxidized ferredoxin + Pyruvate + CoA (R01196, EC 1.2.7.1, 1.2.7.11). Catalysed by pyruvate ferredoxin oxidoreductase alpha subunit: HBZC1_16250; pyruvate ferredoxin oxidoreductase beta subunit: HBZC1_16240; pyruvate ferredoxin oxidoreductase delta subunit: HBZC1_16260; 2-oxoglutarate/2-oxoacid ferredoxin oxidoreductase subunit alpha: HBZC1_18730; 2-oxoglutarate/2-oxoacid ferredoxin oxidoreductase subunit beta: HBZC1_18720.
  Pyruvate => Phosphoenolpyruvate. ATP + Pyruvate + H2O <=> AMP + Phosphoenolpyruvate + Orthophosphate (R00199, EC 2.7.9.2). Catalysed by pyruvate, water dikinase: HBZC1_04590.
  Phosphoenolpyruvate => Oxaloacetate. Orthophosphate + Oxaloacetate <=> H2O + Phosphoenolpyruvate + CO2 (R00345, EC 4.1.1.31). Catalysed by phosphoenolpyruvate carboxylase: HBZC1_05500.
  (R)-3-Hydroxybutanoyl-CoA <=> Crotonoyl-CoA. (R)-3-Hydroxybutanoyl-CoA <=> Crotonoyl-CoA + H2O (R03027, EC 4.2.1.55). Catalysed by 3-hydroxybutyryl-CoA dehydratase: HBZC1_10240, HBZC1_13270.
  Hydrogen peroxide => Oxygen. 2 Hydrogen peroxide <=> Oxygen + 2 H2O (R00009, EC 1.11.1.6). Catalysed by catalase: HBZC1_12240.
  Glycine => L-Serine. 5,10-Methylenetetrahydrofolate + Glycine + H2O <=> Tetrahydrofolate + L-Serine (R00945, EC 2.1.2.1). Catalysed by glycine hydroxymethyltransferase: HBZC1_02050.
  10-Formyltetrahydrofolate => 5,10-Methenyltetrahydrofolate. 5,10-Methenyltetrahydrofolate + H2O <=> 10-Formyltetrahydrofolate + H+ (R01655, EC 3.5.4.9). Catalysed by methylenetetrahydrofolate dehydrogenase (NADP+) / methenyltetrahydrofolate cyclohydrolase: HBZC1_03300.
  5,10-Methenyltetrahydrofolate => 5,10-Methylenetetrahydrofolate. 5,10-Methylenetetrahydrofolate + NADP+ <=> 5,10-Methenyltetrahydrofolate + NADPH (R01220, EC 1.5.1.5). Catalysed by methylenetetrahydrofolate dehydrogenase (NADP+) / methenyltetrahydrofolate cyclohydrolase: HBZC1_03300.
  D-Ribose 5-phosphate <=> 5-Phospho-alpha-D-ribose 1-diphosphate. ATP + D-Ribose 5-phosphate <=> AMP + 5-Phospho-alpha-D-ribose 1-diphosphate (R01049, EC 2.7.6.1). Catalysed by ribose-phosphate pyrophosphokinase: HBZC1_03460.
  2-Methylcitrate => (Z)-But-2-ene-1,2,3-tricarboxylate. 2-Methylcitrate <=> (Z)-But-2-ene-1,2,3-tricarboxylate + H2O (R04424, EC 4.2.1.79). Catalysed by 2-methylcitrate dehydratase: HBZC1_08220.
  (Z)-But-2-ene-1,2,3-tricarboxylate <=> (2S,3R)-3-Hydroxybutane-1,2,3-tricarboxylate. (2S,3R)-3-Hydroxybutane-1,2,3-tricarboxylate <=> (Z)-But-2-ene-1,2,3-tricarboxylate + H2O (R04425, EC 4.2.1.99). Catalysed by aconitate hydratase 2 / 2-methylisocitrate dehydratase: HBZC1_06010.
  alpha-D-Glucose 6-phosphate <=> beta-D-Fructose 6-phosphate (R02740, EC 5.3.1.9). Catalysed by glucose-6-phosphate isomerase: HBZC1_13400.
  L-Serine => Ammonia + Pyruvate. L-Serine <=> Pyruvate + Ammonia (R00220, EC 4.3.1.17). Catalysed by L-serine dehydratase: HBZC1_13770, HBZC1_13780.
  Formate => CO2. Formate + NAD+ <=> H+ + CO2 + NADH (R00519, EC 1.17.1.9). Catalysed by formate dehydrogenase major subunit: HBZC1_13530; formate dehydrogenase iron-sulfur subunit: HBZC1_13540; formate dehydrogenase subunit gamma: HBZC1_13550.
  Formamide => Formate + Ammonia. Formamide + H2O <=> Formate + Ammonia (R00524, EC 3.5.1.49). Catalysed by formamidase: HBZC1_11350.
  D-Glucono-1,5-lactone => D-Gluconic acid. D-Glucono-1,5-lactone + H2O <=> D-Gluconic acid (R01519, EC 3.1.1.17). Catalysed by gluconolactonase: HBZC1_16860.

Other genes on the map:
  HBZC1_08230: methylisocitrate lyase [K03417; EC 4.1.3.30]

This pathway is Carbon metabolism - Helicobacter bizzozeronii.
KEGG pathway hbi01200
Class: Pathway map

Carbon metabolism is the most basic aspect of life. This map presents an overall view of central carbon metabolism, where the number of carbons is shown for each compound denoted by a circle, excluding a cofactor (CoA, CoM, THF, or THMPT) that is replaced by an asterisk. The map contains carbon utilization pathways of glycolysis (map00010), pentose phosphate pathway (map00030), and citrate cycle (map00020), and six known carbon fixation pathways (map00710 and map00720) as well as some pathways of methane metabolism (map00680). The six carbon fixation pathways are: (1) reductive pentose phosphate cycle (Calvin cycle) in plants and cyanobacteria that perform oxygenic photosynthesis, (2) reductive citrate cycle in photosynthetic green sulfur bacteria and some chemolithoautotrophs, (3) 3-hydroxypropionate bi-cycle in photosynthetic green nonsulfur bacteria, two variants of 4-hydroxybutyrate pathways in Crenarchaeota called (4) hydroxypropionate-hydroxybutyrate cycle and (5) dicarboxylate-hydroxybutyrate cycle, and (6) reductive acetyl-CoA pathway in methanogenic bacteria.

Modules complete in this genome:
  Cysteine biosynthesis, serine => cysteine (M00021)
  Citrate cycle, first carbon oxidation, oxaloacetate => 2-oxoglutarate (M00010)
  PRPP biosynthesis, ribose-5P => PRPP (M00005)
  Pentose phosphate pathway, non-oxidative phase, fructose-6P => ribose-5P (M00007)
  Entner-Doudoroff pathway, glucose-6P => glyceraldehyde-3P + pyruvate (M00008)
  Phosphate acetyltransferase-acetate kinase pathway, acetyl-CoA => acetate (M00579)
